ModelinRefCondition_orot (SystemsBioinformatics/cbmpy): Transport, Outer Membrane Porin
Organism: an organism or community that the file does not name
44 reactions.
The model file names no subsystems; reactions are grouped by the subsystem or pathway that their identifiers have in BiGG, VMH, KEGG or MetaCyc, so a group may be only a fragment of its pathway.

1. calcium (Ca+2) transport via diffusion (extracellular to periplasm) (CA2tex), EC 3.6.3.8
   Calcium [extracellular space] ⇌ Calcium [periplasm]

2. L-glutamate transport via diffusion (extracellular to periplasm) (GLUtex)
   L-Glutamate [extracellular space] ⇌ L-Glutamate [periplasm]

3. Glycine transport via diffusion (extracellular to periplasm) (GLYtex)
   Glycine [extracellular space] ⇌ Glycine [periplasm]

4. L-glutamine transport via diffusion (extracellular to periplasm) (GLNtex)
   L-Glutamine [extracellular space] ⇌ L-Glutamine [periplasm]

5. iron (II) transport via diffusion (extracellular to periplasm) (FE2tex)
   Fe2+ [extracellular space] ⇌ Fe2+ [periplasm]

6. molybdate transport via diffusion (extracellular to periplasm) (MOBDtex)
   Molybdate [extracellular space] ⇌ Molybdate [periplasm]

7. H2O transport via diffusion (extracellular to periplasm) (H2Otex)
   H2O [extracellular space] ⇌ H2O [periplasm]

8. proton transport via diffusion (extracellular to periplasm) (Htex)
   H+ [extracellular space] ⇌ H+ [periplasm]

9. Malate transport via diffusion (extracellular to periplasm) (MALtex)
   L-Malate [extracellular space] ⇌ L-Malate [periplasm]

10. pyruvate transport via diffusion (extracellular to periplasm) (PYRtex)
   Pyruvate [extracellular space] ⇌ Pyruvate [periplasm]

11. alpha-ketoglutarate transport via diffusion (extracellular to periplasm) (AKGtex)
   2-Oxoglutarate [extracellular space] ⇌ 2-Oxoglutarate [periplasm]

12. hydrogen transport (H2tex)
   H2 [extracellular space] ⇌ H2 [periplasm]

13. sucrose transport transport via diffusion (extracellular to periplasm) (SUCRtex)
   Sucrose [extracellular space] ⇌ Sucrose [periplasm]

14. glucose transport via diffusion (extracellular to periplasm) (GLCtex)
   D-Glucose [extracellular space] ⇌ D-Glucose [periplasm]

15. L-leucine transport via diffusion (extracellular to periplasm) (LEUtex)
   L-Leucine [extracellular space] ⇌ L-Leucine [periplasm]

16. copper (Cu+2) transport via diffusion (extracellular to periplasm) (CU2tex)
   Cu2+ [extracellular space] ⇌ Cu2+ [periplasm]

17. L-alanine transport via diffusion (extracellular to periplasm) (ALAtex)
   L-Alanine [extracellular space] ⇌ L-Alanine [periplasm]

18. ammonia transport via diffusion (extracellular to periplasm) (NH4tex)
   Ammonium [extracellular space] ⇌ Ammonium [periplasm]

19. L-arginine transport via diffusion (extracellular to periplasm) (ARGtex)
   L-Arginine [extracellular space] ⇌ L-Arginine [periplasm]

20. sulfate transport via diffusion (extracellular to periplasm) (SO4tex)
   Sulfate [extracellular space] ⇌ Sulfate [periplasm]

21. spermidine transport via diffusion (extracellular to periplasm) (SPMDtex)
   Spermidine [extracellular space] ⇌ Spermidine [periplasm]

22. L-proline transport via diffusion (extracellular to periplasm) (PROtex)
   L-Proline [extracellular space] ⇌ L-Proline [periplasm]

23. putrescine transport via diffusion (extracellular to periplasm) (PTRCtex)
   Putrescine [extracellular space] ⇌ Putrescine [periplasm]

24. Ethanol transport via diffusion (extracellular to periplasm) (ETOHtex)
   Ethanol [extracellular space] ⇌ Ethanol [periplasm]

25. L-histidine transport via diffusion (extracellular to periplasm) (HIStex)
   L-Histidine [extracellular space] ⇌ L-Histidine [periplasm]

26. oxygen transport via diffusion (extracellular to periplasm) (O2tex)
   O2 [extracellular space] ⇌ O2 [periplasm]

27. iron (III) transport via diffusion (extracellular to periplasm) (FE3tex)
   Fe3+ [extracellular space] ⇌ Fe3+ [periplasm]

28. acetate transport via diffusion (extracellular to periplasm) (ACtex)
   Acetate [extracellular space] ⇌ Acetate [periplasm]

29. Manganese (Mn+2) transport via diffusion (extracellular to periplasm) (MNtex)
   Mn2+ [extracellular space] ⇌ Mn2+ [periplasm]

30. sodium transport via diffusion (extracellular to periplasm) (NAtex)
   Sodium [extracellular space] ⇌ Sodium [periplasm]

31. L-lysine transport via diffusion (extracellular to periplasm) (LYStex)
   L-Lysine [extracellular space] ⇌ L-Lysine [periplasm]

32. Urea transport via diffusion (extracellular to periplasm) (UREAtex)
   Urea [extracellular space] ⇌ Urea [periplasm]

33. nitrate transport via diffusion (extracellular to periplasm) (NO3tex)
   Nitrate [extracellular space] ⇌ Nitrate [periplasm]

34. fumarate transport via diffusion (extracellular to periplasm) (FUMtex)
   Fumarate [extracellular space] ⇌ Fumarate [periplasm]

35. D-fructose transport via diffusion (extracellular to periplasm) (FRUtex)
   D-Fructose [extracellular space] ⇌ D-Fructose [periplasm]

36. cobalt (Co+2) transport via diffusion (extracellular to periplasm) (COBALT2tex)
   Co2+ [extracellular space] ⇌ Co2+ [periplasm]

37. succinate transport via diffusion (extracellular to periplasm) (SUCCtex)
   Succinate [extracellular space] ⇌ Succinate [periplasm]

38. Cyanate transport via diffusion (extracellular to periplasm) (CYNTtex)
   Cyanate [extracellular space] ⇌ Cyanate [periplasm]

39. phosphate transport via diffusion (extracellular to periplasm) (PItex)
   Phosphate [extracellular space] ⇌ Phosphate [periplasm]

40. citrate transport via diffusion (extracellular to periplasm) (CITtex)
   Citrate [extracellular space] ⇌ Citrate [periplasm]

41. L-serine transport via diffusion (extracellular to periplasm) (SERtex)
   L-Serine [extracellular space] ⇌ L-Serine [periplasm]

42. CO2 transport via diffusion (extracellular to periplasm) (CO2tex)
   CO2 [extracellular space] ⇌ CO2 [periplasm]

43. zinc (Zn+2) transport via diffusion (extracellular to periplasm) (Zn2tex)
   Zinc [extracellular space] ⇌ Zinc [periplasm]

44. magnesium (Mg+2) transport via diffusion (extracellular to periplasm) (MG2tex)
   magnesium [extracellular space] ⇌ magnesium [periplasm]